Pathway: Microbial metabolism in diverse environments - Hydrogenobacter thermophilus
KEGG pathway hth01120
Organism: Hydrogenobacter thermophilus (Prokaryotes > Bacteria > Aquificota > Hydrogenobacter)
The steps and any description are KEGG's general ones. This genome's genes are matched to them by orthology.
Class: Pathway map

[Reductive citrate cycle (Arnon-Buchanan cycle) (module M00173, complete in this genome)]
(1) Acetyl-CoA <=> Pyruvate. 2 Reduced ferredoxin + Acetyl-CoA + CO2 + 2 H+ <=> 2 Oxidized ferredoxin + Pyruvate + CoA (R01196, EC 1.2.7.1, 1.2.7.11). Catalysed by pyruvate ferredoxin oxidoreductase alpha subunit: forA (HTH_1095), porA (HTH_1553); pyruvate ferredoxin oxidoreductase beta subunit: forB (HTH_1096), porB (HTH_1552); pyruvate ferredoxin oxidoreductase delta subunit: forE (HTH_1098); pyruvate ferredoxin oxidoreductase gamma subunit: forG (HTH_1097), porG (HTH_1551); 2-oxoglutarate/2-oxoacid ferredoxin oxidoreductase subunit alpha: korA (HTH_1093); 2-oxoglutarate/2-oxoacid ferredoxin oxidoreductase subunit beta: korB (HTH_1092).
(2) Pyruvate <=> Phosphoenolpyruvate. ATP + Pyruvate + H2O <=> AMP + Phosphoenolpyruvate + Orthophosphate (R00199, EC 2.7.9.2). Catalysed by pyruvate, water dikinase: ppsA (HTH_1644).
(3) Phosphoenolpyruvate <=> Oxaloacetate. Reaction R00345. No gene is listed for this step.
Alternative to steps 2-3: Pyruvate <=> Oxaloacetate. ATP + Pyruvate + HCO3- <=> ADP + Orthophosphate + Oxaloacetate (R00344, EC 6.4.1.1). Catalysed by pyruvate carboxylase subunit A: cfiB (HTH_1393), pycB (HTH_1598); pyruvate carboxylase subunit B: cfiA (HTH_1392), pycA (HTH_1452).
(4) Oxaloacetate <=> (S)-Malate. (S)-Malate + NAD+ <=> Oxaloacetate + NADH + H+ (R00342, EC 1.1.1.37). Catalysed by malate dehydrogenase: mdh (HTH_0756).
(5) (S)-Malate <=> Fumarate. (S)-Malate <=> Fumarate + H2O (R01082, EC 4.2.1.2). Catalysed by fumarate hydratase subunit alpha: fumA (HTH_0757); fumarate hydratase subunit beta: fumB (HTH_0301).
(6) Fumarate <=> Succinate. Quinone + Succinate <=> Hydroquinone + Fumarate (R02164, EC 1.3.5.1). Catalysed by succinate dehydrogenase flavoprotein subunit: frdA (HTH_1421); succinate dehydrogenase iron-sulfur subunit: frdB (HTH_0983). Alternatively: Succinate + NAD+ <=> Fumarate + NADH + H+ (R00402, EC 1.3.1.6). Catalysed by NADH-dependent fumarate reductase subunit A: frdA; NADH-dependent fumarate reductase subunit B: frdB; NADH-dependent fumarate reductase subunit C: frdC (HTH_1908).
(7) Succinate <=> Succinyl-CoA. ATP + Succinate + CoA <=> ADP + Orthophosphate + Succinyl-CoA (R00405, EC 6.2.1.5). Catalysed by succinyl-CoA synthetase alpha subunit: sucD (HTH_1892); succinyl-CoA synthetase beta subunit: sucC (HTH_1893).
(8) Succinyl-CoA <=> 2-Oxoglutarate. 2 Reduced ferredoxin + Succinyl-CoA + CO2 + 2 H+ <=> 2 Oxidized ferredoxin + 2-Oxoglutarate + CoA (R01197, EC 1.2.7.11, 1.2.7.3). Catalysed by 2-oxoglutarate/2-oxoacid ferredoxin oxidoreductase subunit alpha: korA; 2-oxoglutarate/2-oxoacid ferredoxin oxidoreductase subunit beta: korB.
(9) 2-Oxoglutarate <=> Isocitrate. Isocitrate + NADP+ <=> 2-Oxoglutarate + CO2 + NADPH + H+ (R00267, EC 1.1.1.42). Catalysed by isocitrate dehydrogenase: icd (HTH_0836).
(10) Isocitrate <=> cis-Aconitate. Isocitrate <=> cis-Aconitate + H2O (R01900, EC 4.2.1.3). Catalysed by aconitate hydratase A / 2-methylisocitrate dehydratase: acnA (HTH_0755).
(11) cis-Aconitate <=> Citrate. Citrate <=> cis-Aconitate + H2O (R01325, EC 4.2.1.3). Catalysed by aconitate hydratase A / 2-methylisocitrate dehydratase: acnA.
(12) Citrate <=> (3S)-Citryl-CoA. ATP + Citrate + CoA <=> ADP + Orthophosphate + (3S)-Citryl-CoA (R01322, EC 6.2.1.18). Catalysed by citryl-CoA synthetase large subunit: ccsA (HTH_1737); citryl-CoA synthetase small subunit: ccsB (HTH_0201).
(13) (3S)-Citryl-CoA <=> Oxaloacetate + Acetyl-CoA. (3S)-Citryl-CoA <=> Acetyl-CoA + Oxaloacetate (R00354, EC 4.1.3.34). Catalysed by citryl-CoA lyase: ccl (HTH_0311).

[Pentose phosphate pathway (Pentose phosphate cycle) (module M00004, complete in this genome)]
(1) beta-D-Glucose 6-phosphate <=> D-Glucono-1,5-lactone 6-phosphate. beta-D-Glucose 6-phosphate + NADP+ <=> D-Glucono-1,5-lactone 6-phosphate + NADPH + H+ (R02736, EC 1.1.1.363, 1.1.1.49). Catalysed by glucose-6-phosphate 1-dehydrogenase: zwf (HTH_0379). Alternatively: beta-D-Glucose 6-phosphate + NAD+ <=> D-Glucono-1,5-lactone 6-phosphate + NADH + H+ (R10907, EC 1.1.1.363). Catalysed by glucose-6-phosphate 1-dehydrogenase: zwf.
(2) D-Glucono-1,5-lactone 6-phosphate <=> 6-Phospho-D-gluconate. D-Glucono-1,5-lactone 6-phosphate + H2O <=> 6-Phospho-D-gluconate (R02035, EC 3.1.1.31). Catalysed by 6-phosphogluconolactonase: HTH_0378.
(3) 6-Phospho-D-gluconate <=> D-Ribulose 5-phosphate. 6-Phospho-D-gluconate + NADP+ <=> D-Ribulose 5-phosphate + CO2 + NADPH + H+ (R01528, EC 1.1.1.44). Catalysed by 6-phosphogluconate dehydrogenase: gnd (HTH_0380). Alternatively: 6-Phospho-D-gluconate + NAD+ <=> D-Ribulose 5-phosphate + CO2 + NADH + H+ (R10221, EC 1.1.1.343). Catalysed by 6-phosphogluconate dehydrogenase: gnd.
(4) D-Ribulose 5-phosphate <=> D-Xylulose 5-phosphate (R01529, EC 5.1.3.1). Catalysed by ribulose-phosphate 3-epimerase: rpe (HTH_0228).
(5) From the product of step 3: D-Ribulose 5-phosphate <=> D-Ribose 5-phosphate. D-Ribose 5-phosphate <=> D-Ribulose 5-phosphate (R01056, EC 5.3.1.6). Catalysed by ribose 5-phosphate isomerase B: rpiB (HTH_0868).
(6) D-Ribose 5-phosphate + D-Xylulose 5-phosphate <=> Sedoheptulose 7-phosphate + D-Glyceraldehyde 3-phosphate. Sedoheptulose 7-phosphate + D-Glyceraldehyde 3-phosphate <=> D-Ribose 5-phosphate + D-Xylulose 5-phosphate (R01641, EC 2.2.1.1). Catalysed by transketolase: tktA (HTH_0117).
(7) Sedoheptulose 7-phosphate + D-Glyceraldehyde 3-phosphate <=> D-Erythrose 4-phosphate + D-Fructose 6-phosphate (R08575, EC 2.2.1.2). Catalysed by transaldolase: talC (HTH_1566).
(8) D-Erythrose 4-phosphate + D-Xylulose 5-phosphate <=> D-Fructose 6-phosphate + D-Glyceraldehyde 3-phosphate. D-Fructose 6-phosphate + D-Glyceraldehyde 3-phosphate <=> D-Erythrose 4-phosphate + D-Xylulose 5-phosphate (R01067, EC 2.2.1.1). Catalysed by transketolase: tktA.
(9) D-Fructose 6-phosphate <=> alpha-D-Glucose 6-phosphate. alpha-D-Glucose 6-phosphate <=> D-Fructose 6-phosphate (R13199, EC 5.3.1.9). Catalysed by glucose/mannose-6-phosphate isomerase: pgi (HTH_1674).
(10) alpha-D-Glucose 6-phosphate <=> beta-D-Glucose 6-phosphate (R02739, EC 5.3.1.9). Catalysed by glucose/mannose-6-phosphate isomerase: pgi.

[Assimilatory nitrate reduction, nitrate => ammonia (module M00531, complete in this genome)]
(1) Nitrate <=> Nitrite. Nitrite + H2O + 2 Oxidized ferredoxin <=> Nitrate + 2 Reduced ferredoxin (R00791, EC 1.7.7.2). Catalysed by ferredoxin-nitrate reductase: nasB (HTH_1110). Alternatively: Nitrite + Acceptor + H2O <=> Nitrate + Reduced acceptor (R00798, EC 1.7.99.-). Catalysed by nitrate reductase / nitrite oxidoreductase, alpha subunit: narG (HTH_1717); nitrate reductase / nitrite oxidoreductase, beta subunit: narH (HTH_1716).
(2) Nitrite <=> Ammonia. Ammonia + 2 H2O + 6 Oxidized ferredoxin <=> Nitrite + 6 Reduced ferredoxin + 6 H+ (R00790, EC 1.7.7.1). Catalysed by ferredoxin-nitrite reductase: HTH_0443.

[Reductive pentose phosphate cycle (Calvin cycle) (module M00165, partly present)]
(1) CO2 + D-Ribulose 1,5-bisphosphate <=> 3-Phospho-D-glycerate. Reaction R00024. No gene is listed for this step.
(2) 3-Phospho-D-glycerate <=> 3-Phospho-D-glyceroyl phosphate. ATP + 3-Phospho-D-glycerate <=> ADP + 3-Phospho-D-glyceroyl phosphate (R01512, EC 2.7.2.3). Catalysed by phosphoglycerate kinase: pgk (HTH_0107).
(3) 3-Phospho-D-glyceroyl phosphate <=> D-Glyceraldehyde 3-phosphate. D-Glyceraldehyde 3-phosphate + Orthophosphate + NAD+ <=> 3-Phospho-D-glyceroyl phosphate + NADH + H+ (R01061, EC 1.2.1.12). Catalysed by glyceraldehyde 3-phosphate dehydrogenase (phosphorylating): gapA (HTH_1015).
(4) D-Glyceraldehyde 3-phosphate <=> Glycerone phosphate (R01015, EC 5.3.1.1). Catalysed by triosephosphate isomerase (TIM): timA (HTH_0611).
(5) D-Glyceraldehyde 3-phosphate + Glycerone phosphate <=> D-Fructose 1,6-bisphosphate. D-Fructose 1,6-bisphosphate <=> Glycerone phosphate + D-Glyceraldehyde 3-phosphate (R01068, EC 4.1.2.13). Catalysed by fructose 1,6-bisphosphate aldolase/phosphatase: HTH_0340; fructose-bisphosphate aldolase / 2-amino-3,7-dideoxy-D-threo-hept-6-ulosonate synthase: HTH_0010.
(6) D-Fructose 1,6-bisphosphate <=> D-Fructose 6-phosphate. D-Fructose 1,6-bisphosphate + H2O <=> D-Fructose 6-phosphate + Orthophosphate (R00762, EC 3.1.3.11). Catalysed by fructose 1,6-bisphosphate aldolase/phosphatase: HTH_0340.
(7) D-Fructose 6-phosphate + D-Glyceraldehyde 3-phosphate <=> D-Erythrose 4-phosphate + D-Xylulose 5-phosphate. Reaction R01067 (tktA), as in step 8 of module M00004.
(8) D-Erythrose 4-phosphate + Glycerone phosphate <=> Sedoheptulose 1,7-bisphosphate. Reaction R01829. No gene is listed for this step.
(9) From the product of step 7: D-Erythrose 4-phosphate + D-Fructose 6-phosphate <=> Sedoheptulose 7-phosphate + D-Glyceraldehyde 3-phosphate. Reaction R08575 (talC), as in step 7 of module M00004.
(10) From the product of step 8: Sedoheptulose 1,7-bisphosphate <=> Sedoheptulose 7-phosphate. Reaction R01845. No gene is listed for this step.
(11) Sedoheptulose 7-phosphate + D-Glyceraldehyde 3-phosphate <=> D-Ribose 5-phosphate + D-Xylulose 5-phosphate. Reaction R01641 (tktA), as in step 6 of module M00004.
(12) D-Ribose 5-phosphate <=> D-Ribulose 5-phosphate. Reaction R01056 (rpiB), as in step 5 of module M00004.
(13) From the product of step 11: D-Xylulose 5-phosphate <=> D-Ribulose 5-phosphate. Reaction R01529 (rpe), as in step 4 of module M00004.
(14) D-Ribulose 5-phosphate <=> D-Ribulose 1,5-bisphosphate. Reaction R01523. No gene is listed for this step.

[Denitrification, nitrate => nitrogen (module M00529, partly present)]
(1) Nitrate <=> Nitrite. Reaction R00798 (narG, narH), as in step 1 of module M00531.
(2) Nitrite <=> Nitric oxide. Nitric oxide + H2O + Ferricytochrome c <=> Nitrite + Ferrocytochrome c + H+ (R00783, EC 1.7.2.1). Catalysed by nitrite reductase (NO-forming) / hydroxylamine reductase: nirS (HTH_0150). Alternatively: Nitric oxide + H2O + Oxidized azurin <=> Nitrite + Reduced azurin + H+ (R00785, EC 1.7.2.1). Catalysed by nitrite reductase (NO-forming) / hydroxylamine reductase: nirS.
(3) Nitric oxide <=> Nitrous oxide. 2 Nitric oxide + 2 Ferrocytochrome c + 2 H+ <=> Nitrous oxide + 2 Ferricytochrome c + H2O (R00294, EC 1.7.2.5). Catalysed by nitric oxide reductase subunit C: norC (HTH_0284); nitric oxide reductase subunit B: norB (HTH_0283).
(4) Nitrous oxide <=> Nitrogen. Nitrogen + 2 Ferricytochrome c + H2O <=> Nitrous oxide + 2 Ferrocytochrome c + 2 H+ (R02804, EC 1.7.2.4). Catalysed by nitrous-oxide reductase: nosZ (HTH_0163).

[Further reactions]
Acetyl-CoA <=> Malonyl-CoA. ATP + Acetyl-CoA + HCO3- <=> ADP + Orthophosphate + Malonyl-CoA (R00742, EC 6.4.1.2). Catalysed by acetyl-CoA carboxylase, biotin carboxylase subunit: accC (HTH_1917); acetyl-CoA carboxylase carboxyl transferase subunit alpha: accA (HTH_0262); acetyl-CoA carboxylase carboxyl transferase subunit beta: accD (HTH_1623); acetyl-CoA carboxylase biotin carboxyl carrier protein: accB (HTH_1705).
Isocitrate <=> Oxalosuccinate. Isocitrate + NADP+ <=> Oxalosuccinate + NADPH + H+ (R01899, EC 1.1.1.42). Catalysed by isocitrate dehydrogenase: icd.
Oxalosuccinate <=> 2-Oxoglutarate. Oxalosuccinate <=> 2-Oxoglutarate + CO2 (R00268, EC 1.1.1.42). Catalysed by isocitrate dehydrogenase: icd.
2-Oxoglutarate <=> L-Glutamate. L-Glutamate + NADP+ + H2O <=> 2-Oxoglutarate + Ammonia + NADPH + H+ (R00248, EC 1.4.1.13). Catalysed by glutamate synthase (NADPH) large chain: gltS (HTH_0871); glutamate synthase (NADPH) small chain: gltD (HTH_0952).
Glycine <=> L-Serine. 5,10-Methylenetetrahydrofolate + Glycine + H2O <=> Tetrahydrofolate + L-Serine (R00945, EC 2.1.2.1). Catalysed by glycine hydroxymethyltransferase: glyA (HTH_1832).
2-Phospho-D-glycerate <=> Phosphoenolpyruvate. 2-Phospho-D-glycerate <=> Phosphoenolpyruvate + H2O (R00658, EC 4.2.1.11). Catalysed by enolase 1/2/3: eno (HTH_0978).
Acetate <=> Acetyl phosphate. ATP + Acetate <=> ADP + Acetyl phosphate (R00315, EC 2.7.2.1). Catalysed by acetate kinase: ackA (HTH_0628).
Acetate <=> Acetyl-CoA. ATP + Acetate + CoA <=> AMP + Diphosphate + Acetyl-CoA (R00235, EC 6.2.1.1). Catalysed by acetyl-CoA synthetase: acs (HTH_0077).
10-Formyltetrahydrofolate <=> 5,10-Methenyltetrahydrofolate. 5,10-Methenyltetrahydrofolate + H2O <=> 10-Formyltetrahydrofolate + H+ (R01655, EC 3.5.4.9). Catalysed by methylenetetrahydrofolate dehydrogenase (NADP+) / methenyltetrahydrofolate cyclohydrolase: folD (HTH_0629).
5,10-Methenyltetrahydrofolate <=> 5,10-Methylenetetrahydrofolate. 5,10-Methylenetetrahydrofolate + NADP+ <=> 5,10-Methenyltetrahydrofolate + NADPH (R01220, EC 1.5.1.5). Catalysed by methylenetetrahydrofolate dehydrogenase (NADP+) / methenyltetrahydrofolate cyclohydrolase: folD.
5,10-Methylenetetrahydrofolate <=> 5-Methyltetrahydrofolate. 5-Methyltetrahydrofolate + NAD+ <=> 5,10-Methylenetetrahydrofolate + NADH + H+ (R07168, EC 1.5.1.54). Catalysed by methylenetetrahydrofolate reductase (NADH): metF (HTH_0616).
(2R)-3-Sulfolactate <=> 3-Sulfopyruvate. (2R)-3-Sulfolactate + NAD+ <=> 3-Sulfopyruvate + NADH + H+ (R07136, EC 1.1.1.37). Catalysed by malate dehydrogenase: mdh.
D-Glyceraldehyde <=> D-Glycerate. D-Glyceraldehyde + H2O + Oxidized ferredoxin <=> D-Glycerate + H+ + Reduced ferredoxin (R08571, EC 1.2.7.5). Catalysed by aldehyde:ferredoxin oxidoreductase: aor (HTH_1132).
L-Aspartate <=> 4-Phospho-L-aspartate. ATP + L-Aspartate <=> ADP + 4-Phospho-L-aspartate (R00480, EC 2.7.2.4). Catalysed by aspartate kinase: lysC (HTH_0440).
4-Phospho-L-aspartate <=> L-Aspartate 4-semialdehyde. L-Aspartate 4-semialdehyde + Orthophosphate + NADP+ <=> 4-Phospho-L-aspartate + NADPH + H+ (R02291, EC 1.2.1.11). Catalysed by aspartate-semialdehyde dehydrogenase: asd (HTH_0589).
Sulfate <=> Adenylyl sulfate. ATP + Sulfate <=> Diphosphate + Adenylyl sulfate (R00529, EC 2.7.7.4). Catalysed by sulfate adenylyltransferase: HTH_0447.
Nitrate <=> Nitrite. Nitrate + Hydroquinone <=> Nitrite + Quinone + H2O (R09497, EC 1.7.5.1). Catalysed by nitrate reductase / nitrite oxidoreductase, alpha subunit: narG; nitrate reductase / nitrite oxidoreductase, beta subunit: narH.
Methanol <=> Formaldehyde. Methanol + 2 Ferricytochrome cL <=> Formaldehyde + 2 Ferrocytochrome cL + 2 H+ (R01146, EC 1.1.2.10). Catalysed by lanthanide-dependent methanol dehydrogenase: HTH_0392.
Thiosulfate <=> Tetrathionate. 2 Thiosulfate + 2 Ferricytochrome c <=> Tetrathionate + 2 Ferrocytochrome c (R00029, EC 1.8.2.2). Catalysed by thiosulfate dehydrogenase: HTH_1461.
Thiosulfate <=> Sulfate. Thiosulfate + 5 H2O + 8 Ferricytochrome c <=> 2 Sulfate + 8 Ferrocytochrome c + 10 H+ (R10151). Catalysed by L-cysteine S-thiosulfotransferase: soxA1 (HTH_1517), soxA2 (HTH_1518); L-cysteine S-thiosulfotransferase: soxX (HTH_1519); S-sulfosulfanyl-L-cysteine sulfohydrolase: soxB (HTH_1520); sulfur-oxidizing protein SoxY: soxY (HTH_1515); sulfur-oxidizing protein SoxZ: soxZ (HTH_1516).
(Z)-But-2-ene-1,2,3-tricarboxylate <=> (2S,3R)-3-Hydroxybutane-1,2,3-tricarboxylate. (2S,3R)-3-Hydroxybutane-1,2,3-tricarboxylate <=> (Z)-But-2-ene-1,2,3-tricarboxylate + H2O (R04425, EC 4.2.1.99). Catalysed by aconitate hydratase A / 2-methylisocitrate dehydratase: acnA.
Acetylene <=> Ethylene. Acetylene + Reduced ferredoxin + 2 H+ + ATP + H2O <=> Ethylene + Oxidized ferredoxin + ADP + Orthophosphate (R05496, EC 1.18.6.1). Catalysed by nitrogenase iron protein NifH: nifH (HTH_1136).
Glycolate <=> Glyoxylate. Glycolate + Oxygen <=> Glyoxylate + Hydrogen peroxide (R00475, EC 1.1.3.15). Catalysed by glycolate dehydrogenase FAD-linked subunit: HTH_1075; glycolate dehydrogenase iron-sulfur subunit: HTH_0965.
Glycolate <=> Glyoxylate. Glycolate + Acceptor <=> Glyoxylate + Reduced acceptor (R00476, EC 1.1.99.14). Catalysed by glycolate dehydrogenase FAD-linked subunit: HTH_1075; glycolate dehydrogenase iron-sulfur subunit: HTH_0965.
Pyruvate <=> Acetyl-CoA. Pyruvate + CoA + NAD+ <=> Acetyl-CoA + CO2 + NADH + H+ (R00209, EC 1.2.1.104). Catalysed by pyruvate dehydrogenase E1 component subunit alpha: HTH_1493; pyruvate dehydrogenase E1 component subunit beta: HTH_1494; dihydrolipoyl dehydrogenase: lpdA2 (HTH_1209), HTH_1496; pyruvate dehydrogenase E2 component (dihydrolipoyllysine-residue acetyltransferase): HTH_1495.
L-Glutamate <=> L-Glutamine. 2 L-Glutamate + NADP+ <=> L-Glutamine + 2-Oxoglutarate + NADPH + H+ (R00114, EC 1.4.1.13). Catalysed by glutamate synthase (NADPH) large chain: gltS; glutamate synthase (NADPH) small chain: gltD.
2-Oxoglutarate <=> Succinyl-CoA. 2-Oxoglutarate + CoA + NAD+ <=> Succinyl-CoA + CO2 + NADH + H+ (R08549, EC 1.2.1.105). Catalysed by dihydrolipoyl dehydrogenase: lpdA2, HTH_1496.
L-Glutamyl-tRNA(Glu) <=> (S)-4-Amino-5-oxopentanoate. L-Glutamyl-tRNA(Glu) + NADPH + H+ <=> (S)-4-Amino-5-oxopentanoate + tRNA(Glu) + NADP+ (R04109, EC 1.2.1.70). Catalysed by glutamyl-tRNA reductase: hemA (HTH_0328).
(S)-4-Amino-5-oxopentanoate <=> 5-Aminolevulinate. 5-Aminolevulinate <=> (S)-4-Amino-5-oxopentanoate (R02272, EC 5.4.3.8). Catalysed by glutamate-1-semialdehyde 2,1-aminomutase: HTH_0999, HTH_1346.
5-Aminolevulinate <=> Porphobilinogen. 2 5-Aminolevulinate <=> Porphobilinogen + 2 H2O (R00036, EC 4.2.1.24). Catalysed by porphobilinogen synthase: hemB (HTH_0483).
Porphobilinogen <=> Hydroxymethylbilane. 4 Porphobilinogen + H2O <=> Hydroxymethylbilane + 4 Ammonia (R00084, EC 2.5.1.61). Catalysed by hydroxymethylbilane synthase: hemC (HTH_1266).
Hydroxymethylbilane <=> Uroporphyrinogen III. Hydroxymethylbilane <=> Uroporphyrinogen III + H2O (R03165, EC 4.2.1.75). Catalysed by uroporphyrinogen-III synthase: hemD2 (HTH_1109), hemD1 (HTH_1842).
Uroporphyrinogen III <=> Precorrin 2. 2 S-Adenosyl-L-methionine + Uroporphyrinogen III <=> 2 S-Adenosyl-L-homocysteine + Precorrin 2 (R03194, EC 2.1.1.107). Catalysed by uroporphyrin-III C-methyltransferase: nirE (HTH_0145), cobA1 (HTH_0446), cobA2 (HTH_1108).
3-Phospho-D-glycerate <=> 3-Phosphonooxypyruvate. 3-Phospho-D-glycerate + NAD+ <=> 3-Phosphonooxypyruvate + NADH + H+ (R01513, EC 1.1.1.95). Catalysed by D-3-phosphoglycerate dehydrogenase / 2-oxoglutarate reductase: serA (HTH_1866).
D-Ribose 5-phosphate <=> 5-Phospho-alpha-D-ribose 1-diphosphate. ATP + D-Ribose 5-phosphate <=> AMP + 5-Phospho-alpha-D-ribose 1-diphosphate (R01049, EC 2.7.6.1). Catalysed by ribose-phosphate pyrophosphokinase: prsA (HTH_0114).
L-Serine <=> 5,10-Methylenetetrahydromethanopterin. L-Serine + 5,6,7,8-Tetrahydromethanopterin <=> 5,10-Methylenetetrahydromethanopterin + Glycine + H2O (R09099, EC 2.1.2.1). Catalysed by glycine hydroxymethyltransferase: glyA.
2-Phospho-D-glycerate <=> 3-Phospho-D-glycerate (R01518, EC 5.4.2.12). Catalysed by 2,3-bisphosphoglycerate-independent phosphoglycerate mutase: HTH_1861.
alpha-D-Glucose 6-phosphate <=> beta-D-Fructose 6-phosphate (R02740, EC 5.3.1.9). Catalysed by glucose/mannose-6-phosphate isomerase: pgi.
4-Hydroxybenzoate <=> Phenol. 4-Hydroxybenzoate <=> Phenol + CO2 (R01238, EC 4.1.1.61). Catalysed by flavin prenyltransferase: HTH_0006.
Formate <=> CO2. Formate + NAD+ <=> H+ + CO2 + NADH (R00519, EC 1.17.1.9). Catalysed by formate dehydrogenase major subunit: HTH_0928, HTH_0929, fdsA (HTH_1682); formate dehydrogenase iron-sulfur subunit: HTH_0930, fdsB (HTH_1681); formate dehydrogenase subunit delta: fdsD (HTH_1683); formate dehydrogenase subunit gamma: HTH_0931, fdsG (HTH_1680).
L-Aspartate 4-semialdehyde <=> (2S,4S)-4-Hydroxy-2,3,4,5-tetrahydrodipicolinate. L-Aspartate 4-semialdehyde + Pyruvate <=> (2S,4S)-4-Hydroxy-2,3,4,5-tetrahydrodipicolinate + H2O (R10147, EC 4.3.3.7). Catalysed by 4-hydroxy-tetrahydrodipicolinate synthase: dapA (HTH_1231).
Ammonia <=> L-Glutamine. ATP + L-Glutamate + Ammonia <=> ADP + Orthophosphate + L-Glutamine (R00253, EC 6.3.1.2). Catalysed by glutamine synthetase: glnA (HTH_1585).
3'-Phosphoadenylyl sulfate <=> Adenylyl sulfate. 3'-Phosphoadenylyl sulfate + H2O <=> Adenylyl sulfate + Orthophosphate (R00508, EC 3.1.3.7). Catalysed by bifunctional oligoribonuclease and PAP phosphatase NrnA: HTH_0840.
Sulfite <=> Sulfate. Sulfite + Quinone + H2O <=> Sulfate + Hydroquinone (R11487, EC 1.8.5.6). Catalysed by sulfite dehydrogenase (quinone) subunit SoeA: sreA (HTH_1746); sulfite dehydrogenase (quinone) subunit SoeB: sreB (HTH_1741); sulfite dehydrogenase (quinone) subunit SoeC: sreC (HTH_1740).
Hydrogen sulfide <=> Polysulfide. n Hydrogen sulfide + n Quinone <=> Polysulfide + n Hydroquinone (R10152, EC 1.8.5.4). Catalysed by sulfide:quinone oxidoreductase: sqr (HTH_1339).
Nitrogen <=> Ammonia. 16 ATP + Nitrogen + 8 Reduced ferredoxin + 8 H+ + 16 H2O <=> 16 Orthophosphate + 16 ADP + 8 Oxidized ferredoxin + 2 Ammonia + Hydrogen (R05185, EC 1.18.6.1). Catalysed by nitrogenase iron protein NifH: nifH.
D-Glucose 1-phosphate <=> UDP-glucose. UTP + D-Glucose 1-phosphate <=> Diphosphate + UDP-glucose (R00289, EC 2.7.7.9). Catalysed by UTP--glucose-1-phosphate uridylyltransferase: galU (HTH_0600).
UDP-glucose <=> UDP-glucuronate. UDP-glucose + H2O + 2 NAD+ <=> UDP-glucuronate + 2 NADH + 2 H+ (R00286, EC 1.1.1.22). Catalysed by UDPglucose 6-dehydrogenase: nsd (HTH_0366).
O-Phospho-L-serine <=> L-Serine. O-Phospho-L-serine + H2O <=> L-Serine + Orthophosphate (R00582, EC 3.1.3.3). Catalysed by phosphoserine phosphatase: pgmA (HTH_0103), HTH_0183.
Ethanol <=> Acetaldehyde. Ethanol + NAD+ <=> Acetaldehyde + NADH + H+ (R00754, EC 1.1.1.1). Catalysed by alcohol dehydrogenase: HTH_0308.
D-Fructose 1-phosphate <=> Glycerone phosphate. D-Fructose 1-phosphate <=> Glycerone phosphate + D-Glyceraldehyde (R02568, EC 4.1.2.13). Catalysed by fructose 1,6-bisphosphate aldolase/phosphatase: HTH_0340; fructose-bisphosphate aldolase / 2-amino-3,7-dideoxy-D-threo-hept-6-ulosonate synthase: HTH_0010.
Benzoyl phosphate <=> Benzoate. Benzoyl phosphate + H2O <=> Benzoate + Orthophosphate (R01421, EC 3.6.1.7). Catalysed by acylphosphatase: acyP (HTH_1235).
L-Homoserine <=> O-Phospho-L-homoserine. ATP + L-Homoserine <=> ADP + O-Phospho-L-homoserine (R01771, EC 2.7.1.39). Catalysed by homoserine kinase: thrB (HTH_1473).
O-Phospho-L-homoserine <=> L-Threonine. O-Phospho-L-homoserine + H2O <=> L-Threonine + Orthophosphate (R01466, EC 4.2.3.1). Catalysed by threonine synthase: thrC2 (HTH_1367), thrC1 (HTH_1418).
L-Homoserine <=> L-Aspartate 4-semialdehyde. L-Homoserine + NAD+ <=> L-Aspartate 4-semialdehyde + NADH + H+ (R01773, EC 1.1.1.3). Catalysed by homoserine dehydrogenase: thrA (HTH_0313).
L-Homoserine <=> L-Aspartate 4-semialdehyde. L-Homoserine + NADP+ <=> L-Aspartate 4-semialdehyde + NADPH + H+ (R01775, EC 1.1.1.3). Catalysed by homoserine dehydrogenase: thrA.
LL-2,6-Diaminoheptanedioate <=> meso-2,6-Diaminoheptanedioate (R02735, EC 5.1.1.7). Catalysed by diaminopimelate epimerase: dapF (HTH_1776).
meso-2,6-Diaminoheptanedioate <=> L-Lysine. meso-2,6-Diaminoheptanedioate <=> L-Lysine + CO2 (R00451, EC 4.1.1.20). Catalysed by diaminopimelate decarboxylase: lysA (HTH_0081).
L-Fuculose 1-phosphate <=> (S)-Lactaldehyde + Glycerone phosphate. L-Fuculose 1-phosphate <=> Glycerone phosphate + (S)-Lactaldehyde (R02262, EC 4.1.2.17). Catalysed by L-fuculose-phosphate aldolase: HTH_1286.
D-Allose 6-phosphate <=> D-Allulose 6-phosphate (R09030, EC 5.3.1.6). Catalysed by ribose 5-phosphate isomerase B: rpiB.
2,3,4,5-Tetrahydrodipicolinate <=> (2S,4S)-4-Hydroxy-2,3,4,5-tetrahydrodipicolinate. 2,3,4,5-Tetrahydrodipicolinate + NAD+ + H2O <=> (2S,4S)-4-Hydroxy-2,3,4,5-tetrahydrodipicolinate + NADH + H+ (R04198, EC 1.17.1.8). Catalysed by 4-hydroxy-tetrahydrodipicolinate reductase: dapB (HTH_0141).
2,3,4,5-Tetrahydrodipicolinate <=> (2S,4S)-4-Hydroxy-2,3,4,5-tetrahydrodipicolinate. 2,3,4,5-Tetrahydrodipicolinate + NADP+ + H2O <=> (2S,4S)-4-Hydroxy-2,3,4,5-tetrahydrodipicolinate + NADPH + H+ (R04199, EC 1.17.1.8). Catalysed by 4-hydroxy-tetrahydrodipicolinate reductase: dapB.
Protoanemonin <=> cis-Acetylacrylate. Protoanemonin + H2O <=> cis-Acetylacrylate (R05510, EC 3.1.1.45). Catalysed by carboxymethylenebutenolidase: HTH_1817.
N-Succinyl-LL-2,6-diaminoheptanedioate <=> N-Succinyl-2-L-amino-6-oxoheptanedioate. N-Succinyl-LL-2,6-diaminoheptanedioate + 2-Oxoglutarate <=> N-Succinyl-2-L-amino-6-oxoheptanedioate + L-Glutamate (R04475, EC 2.6.1.17). Catalysed by acetylornithine/N-succinyldiaminopimelate aminotransferase: argD (HTH_0424).
cis-4-Carboxymethylenebut-2-en-4-olide <=> 2-Maleylacetate. cis-4-Carboxymethylenebut-2-en-4-olide + H2O <=> 2-Maleylacetate (R03893, EC 3.1.1.45). Catalysed by carboxymethylenebutenolidase: HTH_1817.
trans-3-Chloro-2-propene-1-ol <=> trans-3-Chloroallyl aldehyde. trans-3-Chloro-2-propene-1-ol + NAD+ <=> trans-3-Chloroallyl aldehyde + NADH + H+ (R05233, EC 1.1.1.1). Catalysed by alcohol dehydrogenase: HTH_0308.
cis-3-Chloro-2-propene-1-ol <=> cis-3-Chloroallyl aldehyde. cis-3-Chloro-2-propene-1-ol + NAD+ <=> cis-3-Chloroallyl aldehyde + NADH + H+ (R05234, EC 1.1.1.1). Catalysed by alcohol dehydrogenase: HTH_0308.
cis-2-Chloro-4-carboxymethylenebut-2-en-1,4-olide <=> 2-Chloromaleylacetate. cis-2-Chloro-4-carboxymethylenebut-2-en-1,4-olide + H2O <=> 2-Chloromaleylacetate (R05511, EC 3.1.1.45). Catalysed by carboxymethylenebutenolidase: HTH_1817.
trans-4-Carboxymethylenebut-2-en-4-olide <=> 2-Maleylacetate. trans-4-Carboxymethylenebut-2-en-4-olide + H2O <=> 2-Maleylacetate (R06838, EC 3.1.1.45). Catalysed by carboxymethylenebutenolidase: HTH_1817.
2,5-Dichloro-carboxymethylenebut-2-en-4-olide <=> 2,5-Dichloro-4-oxohex-2-enedioate. 2,5-Dichloro-carboxymethylenebut-2-en-4-olide + H2O <=> 2,5-Dichloro-4-oxohex-2-enedioate (R06835, EC 3.1.1.45). Catalysed by carboxymethylenebutenolidase: HTH_1817.
1-Hydroxymethylnaphthalene <=> 1-Naphthaldehyde. 1-Hydroxymethylnaphthalene + NAD+ <=> 1-Naphthaldehyde + NADH + H+ (R06917, EC 1.1.1.1). Catalysed by alcohol dehydrogenase: HTH_0308.
(2-Naphthyl)methanol <=> 2-Naphthaldehyde. (2-Naphthyl)methanol + NAD+ <=> 2-Naphthaldehyde + NADH + H+ (R06927, EC 1.1.1.1). Catalysed by alcohol dehydrogenase: HTH_0308.
2,4-Diamino-6-nitrotoluene <=> 2,4-Diamino-6-hydroxylaminotoluene (R08034, EC 1.12.99.6, 1.2.7.1). Catalysed by pyruvate ferredoxin oxidoreductase alpha subunit: forA, porA; pyruvate ferredoxin oxidoreductase beta subunit: forB, porB; pyruvate ferredoxin oxidoreductase delta subunit: forE; pyruvate ferredoxin oxidoreductase gamma subunit: forG, porG; hydrogenase large subunit: hynL (HTH_0095), hupL1 (HTH_1013); hydrogenase small subunit: hynS (HTH_0092), hupS1 (HTH_1014); uptake hydrogenase small subunit: hoxS (HTH_0456), hupS2 (HTH_1004); uptake hydrogenase large subunit: hoxL (HTH_0455).
5-Fluoromuconolactone <=> 2-Maleylacetate. 5-Fluoromuconolactone + H2O <=> 2-Maleylacetate + Hydrofluoric acid (R08120, EC 3.1.1.45). Catalysed by carboxymethylenebutenolidase: HTH_1817.
4-Fluoromuconolactone <=> 2-Maleylacetate. 4-Fluoromuconolactone + H2O <=> 2-Maleylacetate + Hydrofluoric acid (R08121, EC 3.1.1.45). Catalysed by carboxymethylenebutenolidase: HTH_1817.
2,3,5-Trichlorodienelactone <=> 2,3,5-Trichloromaleylacetate. 2,3,5-Trichlorodienelactone + H2O <=> 2,3,5-Trichloromaleylacetate (R09136, EC 3.1.1.45). Catalysed by carboxymethylenebutenolidase: HTH_1817.
3-Chloro-2-methyldienelactone <=> 3-Chloro-2-methylmaleylacetate. 3-Chloro-2-methyldienelactone + H2O <=> 3-Chloro-2-methylmaleylacetate (R09220, EC 3.1.1.45). Catalysed by carboxymethylenebutenolidase: HTH_1817.
2-Chloro-5-methyl-cis-dienelactone <=> 2-Chloro-5-methylmaleylacetate. 2-Chloro-5-methyl-cis-dienelactone + H2O <=> 2-Chloro-5-methylmaleylacetate (R09222, EC 3.1.1.45). Catalysed by carboxymethylenebutenolidase: HTH_1817.

[Modules complete in this genome]
Pentose phosphate pathway (Pentose phosphate cycle) (M00004)
Pentose phosphate pathway, oxidative phase, glucose-6P => ribulose-5P (M00006)
Pentose phosphate pathway, non-oxidative phase, fructose-6P => ribose-5P (M00007)
Reductive citrate cycle (Arnon-Buchanan cycle) (M00173)
Assimilatory nitrate reduction, nitrate => ammonia (M00531)
Sulfur oxidation, SOX system, thiosulfate => sulfate (M00595)
